One subsystem of allOutput (diCenzo-GC/S_meliloti_pSymA_swapping), a genome-scale metabolic model of an organism or community that the file does not name: 7 reactions and 12 genes.
The model file names no subsystems; reactions are grouped by the subsystem or pathway that their identifiers have in BiGG, VMH, KEGG or MetaCyc, so a group may be only a fragment of its pathway.

reaction | equation | compartment | EC | gene rule | PMID
Protocatechuate:oxygen 3,4-oxidoreductase (decyclizing) | O2 + Protocatechuate → 2 H+ + 3-Carboxy-cis,cis-muconate | cytosol | 1.13.11.3 | Annotated_BL225C.CDS.13453 and Annotated_BL225C.CDS.13454 | -
2-Carboxy-2,5-dihydro-5-oxofuran-2-acetate lyase (decyclizing) | 4-Carboxymuconolactone ⇌ H+ + 3-Carboxy-cis,cis-muconate | cytosol | 5.5.1.2 | Annotated_BL225C.CDS.13455 | -
(S)-3-Hydroxybutanoyl-CoA:NADP+ oxidoreductase | NADP + (S)-3-Hydroxybutyryl-CoA ⇌ NADPH + H+ + Acetoacetyl-CoA | cytosol | 1.1.1.157 | Annotated_BL225C.CDS.9608 | -
4-Carboxymuconolactone carboxy-lyase | H+ + 4-Carboxymuconolactone → CO2 + 3-oxoadipate-enol-lactone | cytosol | 4.1.1.44 | Annotated_BL225C.CDS.13452 or (Annotated_BL225C.CDS.11243) | -
4-Carboxymethylbut-3-en-4-olide enol-lactonohydrolase | H2O + 3-oxoadipate-enol-lactone → H+ + 3-Oxoadipate | cytosol | 3.1.1.24 | Annotated_BL225C.CDS.13451 | -
Succinyl-CoA:3-oxoadipate CoA-transferase | Succinyl-CoA + 3-Oxoadipate ⇌ Succinate + 3-Oxoadipyl-CoA | cytosol | 2.8.3.6 | Annotated_BL225C.CDS.13443 and Annotated_BL225C.CDS.13442 | -
4-oxalocrotonate tautomerase | 2-Hydroxymuconate → 4-Oxalocrotonate | cytosol | 5.3.2.-, 5.3.2.6 | Annotated_BL225C.CDS.13171 or (Annotated_BL225C.CDS.11310 or Annotated_BL225C.CDS.4523) | -

Subsystem: Benzoate degradation